stellatic acid biosynthesis in an organism or community that the file does not name
Subsystem of agita_genomic (mishakula-group/Dechloromonas_agitata_GSM), a genome-scale metabolic model of an organism or community that the file does not name. It holds 3 reactions and 2 genes.

- Isopentenyldiphosphate-c0 + DMAPP-c0 <-> PPi-c0 + H+-c0 + Geranyldiphosphate-c0 in the cytosol. GPPSYN-RXN (EC 2.5.1.1), encoded by NZ_KI912532_1_3431477_3432358. KEGG R01658; MetaNetX MNXR97512.
- Isopentenyldiphosphate-c0 + Geranyldiphosphate-c0 -> PPi-c0 + H+-c0 + Farnesyldiphosphate-c0 in the cytosol. Geranyl-diphosphate:isopentenyl-diphosphate geranyltrans-transferase (EC 2.5.1.10), encoded by NZ_KI912532_1_3431495_3432334. KEGG R02003; MetaNetX MNXR99634.
- Farnesyldiphosphate-c0 + Isopentenyldiphosphate-c0 -> PPi-c0 + H+-c0 + Geranylgeranyl diphosphate-c0 in the cytosol. trans,trans-Farnesyl-diphosphate:isopentenyl-diphosphate farnesyltranstransferase (EC 2.5.1.29), encoded by NZ_KI912532_1_3431477_3432358. KEGG R02061; MetaNetX MNXR99650.

Genes: NZ_KI912532_1_3431477_3432358, NZ_KI912532_1_3431495_3432334